Cardiolipin Biosynthesis CL(16:0/i-16:0/19:0/i-20:0) (SMP0208568)

Organism: Homo sapiens
Category: Metabolite Pathway / Metabolic

Summary
Cardiolipin (CL) is an important component of the inner mitochondrial membrane where it constitutes about 20% of the total lipid composition. It is essential for the optimal function of numerous enzymes that are involved in mitochondrial energy metabolism (Wikipedia). Cardiolipin biosynthesis occurs mainly in the mitochondria, but there also exists an alternative synthesis route for CDP-diacylglycerol that takes place in the endoplasmic reticulum. This second route may supplement this pathway. All membrane-localized enzymes are coloured dark green in the image. First, dihydroxyacetone phosphate (or glycerone phosphate) from glycolysis is used by the cytosolic enzyme glycerol-3-phosphate dehydrogenase [NAD(+)] to synthesize sn-glycerol 3-phosphate. Second, the mitochondrial outer membrane enzyme glycerol-3-phosphate acyltransferase esterifies an acyl-group to the sn-1 position of sn-glycerol 3-phosphate to form 1-acyl-sn-glycerol 3-phosphate (lysophosphatidic acid or LPA). Third, the enzyme 1-acyl-sn-glycerol-3-phosphate acyltransferase converts LPA into phosphatidic acid (PA or 1,2-diacyl-sn-glycerol 3-phosphate) by esterifying an acyl-group to the sn-2 position of the glycerol backbone. PA is then transferred to the inner mitochondrial membrane to continue cardiolipin synthesis. Fourth, magnesium-dependent phosphatidate cytidylyltransferase catalyzes the conversion of PA into CDP-diacylglycerol. Fifth, CDP-diacylglycerol--glycerol-3-phosphate 3-phosphatidyltransferase synthesizes phosphatidylglycerophosphate (PGP). Sixth, phosphatidylglycerophosphatase and protein-tyrosine phosphatase dephosphorylates PGP to form phosphatidylglycerol (PG). Last, cardiolipin synthase catalyzes the synthesis of cardiolipin by transferring a phosphatidyl group from a second CDP-diacylglycerol to PG. It requires a divalent metal cation cofactor.

Reactions among these elements
1. Dihydroxyacetone phosphate + NADH => Glycerol 3-phosphate + NAD; enzyme: Glycerol-3-phosphate dehydrogenase [NAD(+)], cytoplasmic (GPD1)

Proteins
Glycerol-3-phosphate dehydrogenase [NAD(+)], cytoplasmic (GPD1, P21695); 1-Acyl-sn-glycerol-3-phosphate acyltransferase epsilon (AGPAT5, Q9NUQ2); Phosphatidate cytidylyltransferase 2 (CDS2, O95674); CDP-diacylglycerol--glycerol-3-phosphate 3-phosphatidyltransferase, mitochondrial (PGS1, Q32NB8); Phosphatidylglycerophosphatase and protein-tyrosine phosphatase 1 (PTPMT1, Q8WUK0); Glycerol-3-phosphate acyltransferase

Genes in the diagram
GPAM

Metabolites
Coenzyme A; Cytidine monophosphate; Cytidine triphosphate; Dihydroxyacetone phosphate; Glycerol 3-phosphate; Hydrogen Ion; Isohexadecanoyl-CoA; LysoPA(16:0/0:0); NAD; NADH; PG(16:0/16:0); Phosphate; Pyrophosphate; Water

References
PMID 16678169, PMID 21173190, PMID 22409430, PMID 18238778, PMID 24549054, PMID 7772607, PMID 14702039, PMID 17974005